Amino sugar and nucleotide sugar metabolism in Streptococcus sp. FDAARGOS_522
Subsystem of 2420310.3 (emmamglass/PATHGENN), a genome-scale metabolic model of Streptococcus sp. FDAARGOS_522. It holds 17 reactions and 19 genes.
The model file names no subsystems; reactions are grouped by the subsystem or pathway that their identifiers have in BiGG, VMH, KEGG or MetaCyc, so a group may be only a fragment of its pathway.
Gene identifiers with a prefix, such as san:gbs0678, appear to be sequence matches in KEGG and can belong to other species.

1. chitobiose N-acetylglucosaminohydrolase, EC 3.2.1.52
   Chitobiose + H2O ⇌ 2 N-Acetyl-beta-D-glucosamine  (cytosol)
   Genes: san:gbs0678 or fbe:FF125_09250 or sgo:SGO_0405 or rmr:Rmar_0925 or abra:BN85314460

2. Ctp:N-Glycoloylneuraminate Cytidylyltransferase, EC 2.7.7.43
   NeuNGc + CTP → CMP-NeuNGc + PPi + H+  (cytosol)
   Genes: sagm:BSA_12360

3. UDP-N-acetylmuramate:NADP+ oxidoreductase, EC 1.1.1.158, 1.3.1.98
   NADP + UDP-MurNAc ⇌ NADPH + H+ + UDP-N-acetylglucosamine enolpyruvate  (cytosol)
   Genes: sag:SAG1112

4. UDP-N-acetylmuramate:NADP+ oxidoreductase, EC 1.1.1.158, 1.3.1.98
   UDP-MurNAc + NAD ⇌ NADH + H+ + UDP-N-acetylglucosamine enolpyruvate  (cytosol)
   Genes: sag:SAG1112

5. phosphoenolpyruvate:N-acetyl-D-mannosamine C-(1-carboxyvinyl)transferase (phosphate-hydrolysing, 2-carboxy-2-oxoethyl-forming), EC 2.5.1.56
   Phosphoenolpyruvate + N-Acetyl-D-mannosamine + H2O → 5-acetamido-3,5-dideoxy-D-glycero-beta-D-galacto-non-2-ulopyranosonate + Phosphate  (cytosol)
   Genes: sag:SAG1161

6. CTP:N-acetylneuraminate cytidylyltransferase, EC 2.7.7.43
   5-acetamido-3,5-dideoxy-D-glycero-beta-D-galacto-non-2-ulopyranosonate + CTP → CMP-N-acetylneuraminate + PPi + H+  (cytosol)
   Genes: sagm:BSA_12360

7. N-Acetylneuraminate pyruvate-lyase (N-acetyl-D-mannosamine-forming), EC 4.1.3.3
   5-acetamido-3,5-dideoxy-D-glycero-beta-D-galacto-non-2-ulopyranosonate ⇌ Pyruvate + N-Acetyl-D-mannosamine  (cytosol)
   Genes: sag:SAG0039

8. Phosphoenolpyruvate:N-Acetyl-D-Mannosamine-6-Phosphate C-(1-Carboxyvinyl)Transferase (Phosphate-Hydrolysing, 2-Carboxy-2-Oxoethyl-Forming), EC 2.5.1.56, 2.5.1.57
   N-Acetylmannosamine 6-phosphate + H2O + Phosphoenolpyruvate → N-Acetylneuraminate 9-phosphate + Phosphate  (cytosol)
   Genes: sag:SAG1161

9. Phosphoenolpyruvate:Udp-N-Acetyl-D-Glucosamine 1-Carboxyvinyl-Transferase, EC 2.5.1.7
   UDP-N-acetylglucosamine + Phosphoenolpyruvate → UDP-N-acetylglucosamine enolpyruvate + Phosphate  (cytosol)
   Genes: sox:TM7x_02965 or sag:SAG0843 or sag:SAG0866

10. Glucosamine-Phosphate N-Acetyltransferase, EC 2.3.1.4
   D-Glucosamine phosphate + Acetyl-CoA → N-Acetyl-D-glucosamine 6-phosphate + CoA + H+  (cytosol)
   Genes: nmr:Nmar_0540

11. N-Acetyl-D-glucosamine-6-phosphate amidohydrolase, EC 3.5.1.25
   H2O + N-Acetyl-D-glucosamine 6-phosphate ⇌ Acetate + D-Glucosamine phosphate  (cytosol)
   Genes: sag:SAG0266

12. Phosphoglucosamine Mutase, EC 5.4.2.10
   D-Glucosamine phosphate ⇌ D-Glucosamine1-phosphate  (cytosol)
   Genes: sag:SAG0887

13. Glucosamine-1-Phosphate N-Acetyltransferase, EC 2.3.1.157
   D-Glucosamine1-phosphate + Acetyl-CoA → CoA + H+ + N-Acetyl-D-glucosamine1-phosphate  (cytosol)
   Genes: sagm:BSA_16090

14. Udp-N-Acetylglucosamine Diphosphorylase, EC 2.7.7.23
   N-Acetyl-D-glucosamine1-phosphate + UTP ⇌ PPi + UDP-N-acetylglucosamine  (cytosol)
   Genes: sagm:BSA_16090

15. UDP-N-acetyl-D-glucosamine 2-epimerase, EC 5.1.3.14
   UDP-N-acetylglucosamine ⇌ UDP-N-acetyl-D-mannosamine  (cytosol)
   Genes: lgz:NCTC10812_01042

16. D-Glucosamine-6-Phosphate Aminohydrolase (Ketol Isomerizing), EC 3.5.99.6
   H2O + D-Glucosamine phosphate ⇌ NH3 + 6-O-phosphonato-beta-D-fructofuranose  (cytosol)
   Genes: sag:SAG0799

17. N-Acetyl-D-glucosamine 6-phosphate 2-epimerase, EC 5.1.3.9
   N-Acetyl-D-glucosamine 6-phosphate ⇌ N-Acetylmannosamine 6-phosphate  (cytosol)
   Genes: sag:SAG0033